One subsystem of Mus musculus (SchroederLabWSU/ecMMU1868-TPS), a genome-scale metabolic model of Mus musculus: 2837 reactions and 84 genes (part 8 of 19).

reaction | equation | compartment | EC | gene rule | PMID
Fatty Acid Beta Oxidation (C14:3->C12:3), Mitochondrial | 5,8,11-Tetradecatrienoyl Coenzyme A [mitochondrion] + CoA [mitochondrion] + FAD [mitochondrion] + H2O [mitochondrion] + NAD+ [mitochondrion] + 0.000219595 prot_A0A0G2JER1 [cytoplasm] + 0.00336015 prot_B1AR28 [cytoplasm] + 0.00405221 prot_Q8BMS1 [cytoplasm] → 3,6,9-Dodecatrienoyl Coenzyme A [mitochondrion] + Acetyl Coenzyme A [mitochondrion] + FADH2 [mitochondrion] + H+ [mitochondrion] + NADH [mitochondrion] | several | - | Acadvl and Hadha and Hadhb | -
Isomerization (C12:3), Mitochondrial | 3,6,9-Dodecatrienoyl Coenzyme A [mitochondrion] + 0.014322 prot_A0A3Q4EC00 [cytoplasm] → 2,6,9-Dodecatrienoyl Coenzyme A [mitochondrion] | several | - | Eci1 | -
Fatty Acid Beta Oxidation (C12:3->C10:2), Mitochondrial | 2,6,9-Dodecatrienoyl Coenzyme A [mitochondrion] + CoA [mitochondrion] + H2O [mitochondrion] + NAD+ [mitochondrion] + 0.00205032 prot_Q3UKH3 [cytoplasm] + 0.00168931 prot_Q61425 [cytoplasm] + 0.00154275 prot_Q8BH95 [cytoplasm] → Acetyl Coenzyme A [mitochondrion] + 4,7-Decadienoyl Coenzyme A [mitochondrion] + H+ [mitochondrion] + NADH [mitochondrion] | several | - | Echs1 and Hadh and Acaa2 | -
Fatty Acid Beta Oxidation (C10:2->C10:3), Mitochondrial | 4,7-Decadienoyl Coenzyme A [mitochondrion] + FAD [mitochondrion] + 0.585018 prot_Q8BJT5 [cytoplasm] → 2,4,7-Decatrienoyl Coenzyme A [mitochondrion] + FADH2 [mitochondrion] | several | - | Acadm | -
Fatty Acid Beta Oxidation (C10:3->C10:2), Mitochondrial | 2,4,7-Decatrienoyl Coenzyme A [mitochondrion] + H+ [mitochondrion] + NADPH [mitochondrion] + 3.09874 prot_Q4FJK0 [cytoplasm] → 3,7-Decadienoyl Coenzyme A [mitochondrion] + NADP+ [mitochondrion] | several | - | Decr1 | -
Isomerization (C10:2), Mitochondrial | 3,7-Decadienoyl Coenzyme A [mitochondrion] + 0.014322 prot_A0A3Q4EC00 [cytoplasm] → 2,7-Decadienoyl Coenzyme A [mitochondrion] | several | - | Eci1 | -
Fatty Acid Beta Oxidation (C10:2->C8:1), Mitochondrial | 2,7-Decadienoyl Coenzyme A [mitochondrion] + CoA [mitochondrion] + H2O [mitochondrion] + NAD+ [mitochondrion] + 0.00205032 prot_Q3UKH3 [cytoplasm] + 0.00168931 prot_Q61425 [cytoplasm] + 0.00154275 prot_Q8BH95 [cytoplasm] → Acetyl Coenzyme A [mitochondrion] + H+ [mitochondrion] + NADH [mitochondrion] + 5-Octenoyl Coenzyme A [mitochondrion] | several | - | Echs1 and Hadh and Acaa2 | -
Fatty Acid Beta Oxidation (C8:1->C6:1), Mitochondrial | CoA [mitochondrion] + FAD [mitochondrion] + H2O [mitochondrion] + NAD+ [mitochondrion] + 5-Octenoyl Coenzyme A [mitochondrion] + 0.00205032 prot_Q3UKH3 [cytoplasm] + 0.00168931 prot_Q61425 [cytoplasm] + 0.00154275 prot_Q8BH95 [cytoplasm] + 0.000954601 prot_Q8BJT5 [cytoplasm] → Acetyl Coenzyme A [mitochondrion] + FADH2 [mitochondrion] + H+ [mitochondrion] + 3-Hexenoyl Coenzyme A [mitochondrion] + NADH [mitochondrion] | several | - | Acadm and Echs1 and Hadh and Acaa2 | -
Isomerization (C6:1), Mitochondrial | 3-Hexenoyl Coenzyme A [mitochondrion] + 0.014322 prot_A0A3Q4EC00 [cytoplasm] → Trans-Hex-2-Enoyl Coenzyme A [mitochondrion] | several | - | Eci1 | -
(S)-Hydroxyhexanoyl Coenzyme A Hydro-Lyase | H2O [mitochondrion] + Trans-Hex-2-Enoyl Coenzyme A [mitochondrion] + 0.00154275 prot_Q8BH95 [cytoplasm] + 0.00405221 prot_Q8BMS1 [cytoplasm] + 0.00157104 prot_Q9R0Z4 [cytoplasm] → 3S-Hydroxy-Hexanoyl Coenzyme A [mitochondrion] | several | - | Hadha and Ehhadh and Echs1 | -
(S)-Hydroxyhexanoyl Coenzyme A:NAD+ Oxidoreductase | 3S-Hydroxy-Hexanoyl Coenzyme A [mitochondrion] + NAD+ [mitochondrion] + 0.00168931 prot_Q61425 [cytoplasm] + 0.00405221 prot_Q8BMS1 [cytoplasm] + 0.00157104 prot_Q9R0Z4 [cytoplasm] → 3-Oxo-Hexanoyl Coenzyme A [mitochondrion] + H+ [mitochondrion] + NADH [mitochondrion] | several | - | Hadha and Ehhadh and Hadh | -
Acetyl Coenzyme A:Acetyl Coenzyme A C-Acetyltransferase | 3-Oxo-Hexanoyl Coenzyme A [mitochondrion] + CoA [mitochondrion] + 0.16432 prot_A0A0G2JER1 [cytoplasm] + 1.53423 prot_Q3UKH3 [cytoplasm] → Acetyl Coenzyme A [mitochondrion] + Butanoyl Coenzyme A [mitochondrion] | several | - | Acaa2 and Hadhb | -
Acetyl Coenzyme A:Acetyl Coenzyme A C-Acetyltransferase | 3-Oxo-Hexanoyl Coenzyme A [mitochondrion] + CoA [mitochondrion] + 0.00138272 prot_A0A0G2JER1 [cytoplasm] + 0.0135787 prot_Q8VCH0 [cytoplasm] → Acetyl Coenzyme A [mitochondrion] + Butanoyl Coenzyme A [mitochondrion] | several | - | Hadhb and Acaa1b | -
Enoyl Coenzyme A Hydratase | 8 CoA [mitochondrion] + 4 FAD [mitochondrion] + 8 H2O [mitochondrion] + 8 NAD+ [mitochondrion] + 0.0135787 prot_Q8VCH0 [cytoplasm] + Stearidonoyl Coenzyme A [mitochondrion] → 9 Acetyl Coenzyme A [mitochondrion] + 4 FADH2 [mitochondrion] + 8 H+ [mitochondrion] + 8 NADH [mitochondrion] | several | - | Acaa1b | -
Enoyl Coenzyme A Hydratase | 8 CoA [mitochondrion] + 4 FAD [mitochondrion] + 8 H2O [mitochondrion] + 8 NAD+ [mitochondrion] + 0.856732 prot_Q3UKH3 [cytoplasm] + Stearidonoyl Coenzyme A [mitochondrion] → 9 Acetyl Coenzyme A [mitochondrion] + 4 FADH2 [mitochondrion] + 8 H+ [mitochondrion] + 8 NADH [mitochondrion] | several | - | Acaa2 | -
Enoyl Coenzyme A Hydratase | 8 CoA [mitochondrion] + 4 FAD [mitochondrion] + 8 H2O [mitochondrion] + 8 NAD+ [mitochondrion] + 0.124808 prot_Q8BTY0 [cytoplasm] + Stearidonoyl Coenzyme A [mitochondrion] → 9 Acetyl Coenzyme A [mitochondrion] + 4 FADH2 [mitochondrion] + 8 H+ [mitochondrion] + 8 NADH [mitochondrion] | several | - | Acad9 | -
Enoyl Coenzyme A Hydratase | 8 CoA [mitochondrion] + 4 FAD [mitochondrion] + 8 H2O [mitochondrion] + 8 NAD+ [mitochondrion] + 1.87659 prot_A2AFQ2 [cytoplasm] + Stearidonoyl Coenzyme A [mitochondrion] → 9 Acetyl Coenzyme A [mitochondrion] + 4 FADH2 [mitochondrion] + 8 H+ [mitochondrion] + 8 NADH [mitochondrion] | several | - | Hsd17b10 | -
Enoyl Coenzyme A Hydratase | 8 CoA [mitochondrion] + 4 FAD [mitochondrion] + 8 H2O [mitochondrion] + 8 NAD+ [mitochondrion] + 1.82078 prot_B1AR28 [cytoplasm] + Stearidonoyl Coenzyme A [mitochondrion] → 9 Acetyl Coenzyme A [mitochondrion] + 4 FADH2 [mitochondrion] + 8 H+ [mitochondrion] + 8 NADH [mitochondrion] | several | - | Acadvl | -
Enoyl Coenzyme A Hydratase | 8 CoA [mitochondrion] + 4 FAD [mitochondrion] + 8 H2O [mitochondrion] + 8 NAD+ [mitochondrion] + 0.00405221 prot_Q8BMS1 [cytoplasm] + Stearidonoyl Coenzyme A [mitochondrion] → 9 Acetyl Coenzyme A [mitochondrion] + 4 FADH2 [mitochondrion] + 8 H+ [mitochondrion] + 8 NADH [mitochondrion] | several | - | Hadha | -
Enoyl Coenzyme A Hydratase | 8 CoA [mitochondrion] + 4 FAD [mitochondrion] + 8 H2O [mitochondrion] + 8 NAD+ [mitochondrion] + 71.26 prot_A0A0R4J083 [cytoplasm] + Stearidonoyl Coenzyme A [mitochondrion] → 9 Acetyl Coenzyme A [mitochondrion] + 4 FADH2 [mitochondrion] + 8 H+ [mitochondrion] + 8 NADH [mitochondrion] | several | - | Acadl | -
Enoyl Coenzyme A Hydratase | 8 CoA [mitochondrion] + 4 FAD [mitochondrion] + 8 H2O [mitochondrion] + 8 NAD+ [mitochondrion] + 20.0064 prot_Q8BJT5 [cytoplasm] + Stearidonoyl Coenzyme A [mitochondrion] → 9 Acetyl Coenzyme A [mitochondrion] + 4 FADH2 [mitochondrion] + 8 H+ [mitochondrion] + 8 NADH [mitochondrion] | several | - | Acadm | -
Enoyl Coenzyme A Hydratase | 8 CoA [mitochondrion] + 4 FAD [mitochondrion] + 8 H2O [mitochondrion] + 8 NAD+ [mitochondrion] + 0.00154275 prot_Q8BH95 [cytoplasm] + Stearidonoyl Coenzyme A [mitochondrion] → 9 Acetyl Coenzyme A [mitochondrion] + 4 FADH2 [mitochondrion] + 8 H+ [mitochondrion] + 8 NADH [mitochondrion] | several | - | Echs1 | -
Enoyl Coenzyme A Hydratase | 8 CoA [mitochondrion] + 4 FAD [mitochondrion] + 8 H2O [mitochondrion] + 8 NAD+ [mitochondrion] + 0.282321 prot_A0A0G2JER1 [cytoplasm] + Stearidonoyl Coenzyme A [mitochondrion] → 9 Acetyl Coenzyme A [mitochondrion] + 4 FADH2 [mitochondrion] + 8 H+ [mitochondrion] + 8 NADH [mitochondrion] | several | - | Hadhb | -
Enoyl Coenzyme A Hydratase | 8 CoA [mitochondrion] + 4 FAD [mitochondrion] + 8 H2O [mitochondrion] + 8 NAD+ [mitochondrion] + 0.00526876 prot_Q61425 [cytoplasm] + Stearidonoyl Coenzyme A [mitochondrion] → 9 Acetyl Coenzyme A [mitochondrion] + 4 FADH2 [mitochondrion] + 8 H+ [mitochondrion] + 8 NADH [mitochondrion] | several | - | Hadh | -
Enoyl Coenzyme A Hydratase | 9 CoA [mitochondrion] + 4 FAD [mitochondrion] + 9 H2O [mitochondrion] + 9 NAD+ [mitochondrion] + 0.0135787 prot_Q8VCH0 [cytoplasm] + Eicosa-5,8,11,14,17-All-Cis-Pentaenoyl Coenzyme A [mitochondrion] → 10 Acetyl Coenzyme A [mitochondrion] + 4 FADH2 [mitochondrion] + 9 H+ [mitochondrion] + 9 NADH [mitochondrion] | several | - | Acaa1b | -
Enoyl Coenzyme A Hydratase | 9 CoA [mitochondrion] + 4 FAD [mitochondrion] + 9 H2O [mitochondrion] + 9 NAD+ [mitochondrion] + 1.53423 prot_Q3UKH3 [cytoplasm] + Eicosa-5,8,11,14,17-All-Cis-Pentaenoyl Coenzyme A [mitochondrion] → 10 Acetyl Coenzyme A [mitochondrion] + 4 FADH2 [mitochondrion] + 9 H+ [mitochondrion] + 9 NADH [mitochondrion] | several | - | Acaa2 | -
Enoyl Coenzyme A Hydratase | 9 CoA [mitochondrion] + 4 FAD [mitochondrion] + 9 H2O [mitochondrion] + 9 NAD+ [mitochondrion] + 0.124808 prot_Q8BTY0 [cytoplasm] + Eicosa-5,8,11,14,17-All-Cis-Pentaenoyl Coenzyme A [mitochondrion] → 10 Acetyl Coenzyme A [mitochondrion] + 4 FADH2 [mitochondrion] + 9 H+ [mitochondrion] + 9 NADH [mitochondrion] | several | - | Acad9 | -
Enoyl Coenzyme A Hydratase | 9 CoA [mitochondrion] + 4 FAD [mitochondrion] + 9 H2O [mitochondrion] + 9 NAD+ [mitochondrion] + 1.87659 prot_A2AFQ2 [cytoplasm] + Eicosa-5,8,11,14,17-All-Cis-Pentaenoyl Coenzyme A [mitochondrion] → 10 Acetyl Coenzyme A [mitochondrion] + 4 FADH2 [mitochondrion] + 9 H+ [mitochondrion] + 9 NADH [mitochondrion] | several | - | Hsd17b10 | -
Enoyl Coenzyme A Hydratase | 9 CoA [mitochondrion] + 4 FAD [mitochondrion] + 9 H2O [mitochondrion] + 9 NAD+ [mitochondrion] + 1.82078 prot_B1AR28 [cytoplasm] + Eicosa-5,8,11,14,17-All-Cis-Pentaenoyl Coenzyme A [mitochondrion] → 10 Acetyl Coenzyme A [mitochondrion] + 4 FADH2 [mitochondrion] + 9 H+ [mitochondrion] + 9 NADH [mitochondrion] | several | - | Acadvl | -
Enoyl Coenzyme A Hydratase | 9 CoA [mitochondrion] + 4 FAD [mitochondrion] + 9 H2O [mitochondrion] + 9 NAD+ [mitochondrion] + 0.00405221 prot_Q8BMS1 [cytoplasm] + Eicosa-5,8,11,14,17-All-Cis-Pentaenoyl Coenzyme A [mitochondrion] → 10 Acetyl Coenzyme A [mitochondrion] + 4 FADH2 [mitochondrion] + 9 H+ [mitochondrion] + 9 NADH [mitochondrion] | several | - | Hadha | -
Enoyl Coenzyme A Hydratase | 9 CoA [mitochondrion] + 4 FAD [mitochondrion] + 9 H2O [mitochondrion] + 9 NAD+ [mitochondrion] + 71.26 prot_A0A0R4J083 [cytoplasm] + Eicosa-5,8,11,14,17-All-Cis-Pentaenoyl Coenzyme A [mitochondrion] → 10 Acetyl Coenzyme A [mitochondrion] + 4 FADH2 [mitochondrion] + 9 H+ [mitochondrion] + 9 NADH [mitochondrion] | several | - | Acadl | -
Enoyl Coenzyme A Hydratase | 9 CoA [mitochondrion] + 4 FAD [mitochondrion] + 9 H2O [mitochondrion] + 9 NAD+ [mitochondrion] + 47.3706 prot_Q8BJT5 [cytoplasm] + Eicosa-5,8,11,14,17-All-Cis-Pentaenoyl Coenzyme A [mitochondrion] → 10 Acetyl Coenzyme A [mitochondrion] + 4 FADH2 [mitochondrion] + 9 H+ [mitochondrion] + 9 NADH [mitochondrion] | several | - | Acadm | -
Enoyl Coenzyme A Hydratase | 9 CoA [mitochondrion] + 4 FAD [mitochondrion] + 9 H2O [mitochondrion] + 9 NAD+ [mitochondrion] + 0.00154275 prot_Q8BH95 [cytoplasm] + Eicosa-5,8,11,14,17-All-Cis-Pentaenoyl Coenzyme A [mitochondrion] → 10 Acetyl Coenzyme A [mitochondrion] + 4 FADH2 [mitochondrion] + 9 H+ [mitochondrion] + 9 NADH [mitochondrion] | several | - | Echs1 | -
Enoyl Coenzyme A Hydratase | 9 CoA [mitochondrion] + 4 FAD [mitochondrion] + 9 H2O [mitochondrion] + 9 NAD+ [mitochondrion] + 0.54371 prot_A0A0G2JER1 [cytoplasm] + Eicosa-5,8,11,14,17-All-Cis-Pentaenoyl Coenzyme A [mitochondrion] → 10 Acetyl Coenzyme A [mitochondrion] + 4 FADH2 [mitochondrion] + 9 H+ [mitochondrion] + 9 NADH [mitochondrion] | several | - | Hadhb | -
Enoyl Coenzyme A Hydratase | 9 CoA [mitochondrion] + 4 FAD [mitochondrion] + 9 H2O [mitochondrion] + 9 NAD+ [mitochondrion] + 0.00526876 prot_Q61425 [cytoplasm] + Eicosa-5,8,11,14,17-All-Cis-Pentaenoyl Coenzyme A [mitochondrion] → 10 Acetyl Coenzyme A [mitochondrion] + 4 FADH2 [mitochondrion] + 9 H+ [mitochondrion] + 9 NADH [mitochondrion] | several | - | Hadh | -
Transport into the mitochondria (carnitine) (reversible) | 0.99028 prot_Q7TPW6 [cytoplasm] + 5Z,8Z,11Z,14Z,17Z-Eicosapentaenoylcarnitine [mitochondrion] → 5Z,8Z,11Z,14Z,17Z-Eicosapentaenoylcarnitine [cytoplasm] | several | - | Slc25a20 | -
Transport into the mitochondria (carnitine) | 0.99028 prot_Q7TPW6 [cytoplasm] + 5Z,8Z,11Z,14Z,17Z-Eicosapentaenoylcarnitine [cytoplasm] → 5Z,8Z,11Z,14Z,17Z-Eicosapentaenoylcarnitine [mitochondrion] | several | - | Slc25a20 | -
Transport into the mitochondria (carnitine) (reversible) | 0.99028 prot_Q7TPW6 [cytoplasm] + 9Z,12Z,15Z,18Z-Tetracosatetraenoylcarnitine [mitochondrion] → 9Z,12Z,15Z,18Z-Tetracosatetraenoylcarnitine [cytoplasm] | several | - | Slc25a20 | -
Transport into the mitochondria (carnitine) | 0.99028 prot_Q7TPW6 [cytoplasm] + 9Z,12Z,15Z,18Z-Tetracosatetraenoylcarnitine [cytoplasm] → 9Z,12Z,15Z,18Z-Tetracosatetraenoylcarnitine [mitochondrion] | several | - | Slc25a20 | -
Transport into the mitochondria (carnitine) (reversible) | 0.99028 prot_Q7TPW6 [cytoplasm] + 6Z,9Z,12Z,15Z,18Z-Tetracosapentaenoylcarnitine [mitochondrion] → 6Z,9Z,12Z,15Z,18Z-Tetracosapentaenoylcarnitine [cytoplasm] | several | - | Slc25a20 | -
Transport into the mitochondria (carnitine) | 0.99028 prot_Q7TPW6 [cytoplasm] + 6Z,9Z,12Z,15Z,18Z-Tetracosapentaenoylcarnitine [cytoplasm] → 6Z,9Z,12Z,15Z,18Z-Tetracosapentaenoylcarnitine [mitochondrion] | several | - | Slc25a20 | -
Transport into the mitochondria (carnitine) (reversible) | 0.99028 prot_Q7TPW6 [cytoplasm] + 9Z,12Z,15Z,18Z,21Z-Tetracosapentaenoylcarnitine [mitochondrion] → 9Z,12Z,15Z,18Z,21Z-Tetracosapentaenoylcarnitine [cytoplasm] | several | - | Slc25a20 | -
Transport into the mitochondria (carnitine) | 0.99028 prot_Q7TPW6 [cytoplasm] + 9Z,12Z,15Z,18Z,21Z-Tetracosapentaenoylcarnitine [cytoplasm] → 9Z,12Z,15Z,18Z,21Z-Tetracosapentaenoylcarnitine [mitochondrion] | several | - | Slc25a20 | -
Transport into the mitochondria (carnitine) (reversible) | 0.99028 prot_Q7TPW6 [cytoplasm] + 6Z,9Z,12Z,15Z-Octadecatetraenoylcarnitine [mitochondrion] → 6Z,9Z,12Z,15Z-Octadecatetraenoylcarnitine [cytoplasm] | several | - | Slc25a20 | -
Transport into the mitochondria (carnitine) | 0.99028 prot_Q7TPW6 [cytoplasm] + 6Z,9Z,12Z,15Z-Octadecatetraenoylcarnitine [cytoplasm] → 6Z,9Z,12Z,15Z-Octadecatetraenoylcarnitine [mitochondrion] | several | - | Slc25a20 | -
R group transport into the mitochondria (reversible) | R Total 3 Carnitine [mitochondrion] + 0.99028 prot_Q7TPW6 [cytoplasm] → R Total 3 Carnitine [cytoplasm] | several | - | Slc25a20 | -
R group transport into the mitochondria | R Total 3 Carnitine [cytoplasm] + 0.99028 prot_Q7TPW6 [cytoplasm] → R Total 3 Carnitine [mitochondrion] | several | - | Slc25a20 | -
Beta oxidation of long chain fatty acid (odd chain) | 6 CoA [mitochondrion] + 6 FAD [mitochondrion] + 6 H2O [mitochondrion] + 6 NAD+ [mitochondrion] + 516.832 prot_Q07417 [cytoplasm] + Pentadecanoyl Coenzyme A [mitochondrion] → 6 Acetyl Coenzyme A [mitochondrion] + 6 FADH2 [mitochondrion] + 6 H+ [mitochondrion] + 6 NADH [mitochondrion] + Propanoyl Coenzyme A [mitochondrion] | several | - | Acads | -
Beta oxidation of long chain fatty acid (odd chain) | 6 CoA [mitochondrion] + 6 FAD [mitochondrion] + 6 H2O [mitochondrion] + 6 NAD+ [mitochondrion] + 47.3706 prot_Q8BJT5 [cytoplasm] + Pentadecanoyl Coenzyme A [mitochondrion] → 6 Acetyl Coenzyme A [mitochondrion] + 6 FADH2 [mitochondrion] + 6 H+ [mitochondrion] + 6 NADH [mitochondrion] + Propanoyl Coenzyme A [mitochondrion] | several | - | Acadm | -
Fatty Acid Beta Oxidation (C15->C13), Mitochondrial | CoA [mitochondrion] + FAD [mitochondrion] + H2O [mitochondrion] + NAD+ [mitochondrion] + 0.000219595 prot_A0A0G2JER1 [cytoplasm] + 0.00336015 prot_B1AR28 [cytoplasm] + 0.00405221 prot_Q8BMS1 [cytoplasm] + Pentadecanoyl Coenzyme A [mitochondrion] → Acetyl Coenzyme A [mitochondrion] + FADH2 [mitochondrion] + H+ [mitochondrion] + NADH [mitochondrion] + Tridecanoyl Coenzyme A [mitochondrion] | several | - | Acadvl and Hadha and Hadhb | -
Fatty Acid Beta Oxidation (C13->C11), Mitochondrial | CoA [mitochondrion] + FAD [mitochondrion] + H2O [mitochondrion] + NAD+ [mitochondrion] + 0.000219595 prot_A0A0G2JER1 [cytoplasm] + 0.00336015 prot_B1AR28 [cytoplasm] + 0.00405221 prot_Q8BMS1 [cytoplasm] + Tridecanoyl Coenzyme A [mitochondrion] → Acetyl Coenzyme A [mitochondrion] + FADH2 [mitochondrion] + H+ [mitochondrion] + NADH [mitochondrion] + Undecanoyl Coenzyme A [mitochondrion] | several | - | Acadvl and Hadha and Hadhb | -
Fatty Acid Beta Oxidation (C11->C9), Mitochondrial | CoA [mitochondrion] + FAD [mitochondrion] + H2O [mitochondrion] + NAD+ [mitochondrion] + 0.00205032 prot_Q3UKH3 [cytoplasm] + 0.00168931 prot_Q61425 [cytoplasm] + 0.00154275 prot_Q8BH95 [cytoplasm] + 0.000954601 prot_Q8BJT5 [cytoplasm] + Undecanoyl Coenzyme A [mitochondrion] → Acetyl Coenzyme A [mitochondrion] + FADH2 [mitochondrion] + H+ [mitochondrion] + NADH [mitochondrion] + Nonanoyl Coenzyme A [mitochondrion] | several | - | Acadm and Echs1 and Hadh and Acaa2 | -
Fatty Acid Beta Oxidation (C9->C7), Mitochondrial | CoA [mitochondrion] + FAD [mitochondrion] + H2O [mitochondrion] + NAD+ [mitochondrion] + Nonanoyl Coenzyme A [mitochondrion] + 0.00205032 prot_Q3UKH3 [cytoplasm] + 0.00168931 prot_Q61425 [cytoplasm] + 0.00154275 prot_Q8BH95 [cytoplasm] + 0.000954601 prot_Q8BJT5 [cytoplasm] → Acetyl Coenzyme A [mitochondrion] + FADH2 [mitochondrion] + H+ [mitochondrion] + Heptanoyl Coenzyme A [mitochondrion] + NADH [mitochondrion] | several | - | Acadm and Echs1 and Hadh and Acaa2 | -
Fatty Acid Beta Oxidation (C7->C5), Mitochondrial | CoA [mitochondrion] + FAD [mitochondrion] + H2O [mitochondrion] + Heptanoyl Coenzyme A [mitochondrion] + NAD+ [mitochondrion] + 0.00205032 prot_Q3UKH3 [cytoplasm] + 0.00168931 prot_Q61425 [cytoplasm] + 0.00154275 prot_Q8BH95 [cytoplasm] + 0.000954601 prot_Q8BJT5 [cytoplasm] → Acetyl Coenzyme A [mitochondrion] + FADH2 [mitochondrion] + H+ [mitochondrion] + NADH [mitochondrion] + Pentanoyl Coenzyme A [mitochondrion] | several | - | Acadm and Echs1 and Hadh and Acaa2 | -
Fatty Acid Beta Oxidation (C5->C3), Mitochondrial | CoA [mitochondrion] + FAD [mitochondrion] + H2O [mitochondrion] + NAD+ [mitochondrion] + Pentanoyl Coenzyme A [mitochondrion] + 516.832 prot_Q07417 [cytoplasm] + 481.59 prot_Q3UKH3 [cytoplasm] + 396.795 prot_Q61425 [cytoplasm] + 362.37 prot_Q8BH95 [cytoplasm] → Acetyl Coenzyme A [mitochondrion] + FADH2 [mitochondrion] + H+ [mitochondrion] + NADH [mitochondrion] + Propanoyl Coenzyme A [mitochondrion] | several | - | Acads and Echs1 and Hadh and Acaa2 | -
Medium-Chain Acyl Coenzyme A Dehydrogenase | FAD [mitochondrion] + 2.57588 prot_B1AR28 [cytoplasm] + Pentadecanoyl Coenzyme A [mitochondrion] → (2E)-Pentadecenoyl Coenzyme A [mitochondrion] + FADH2 [mitochondrion] | several | - | Acadvl | -
Enoyl Coenzyme A Hydratase | (2E)-Pentadecenoyl Coenzyme A [mitochondrion] + H2O [mitochondrion] + 0.00405221 prot_Q8BMS1 [cytoplasm] → 3-Hydroxypentadecanoyl Coenzyme A [mitochondrion] | several | - | Hadha | -
3-Hydroxyacyl Coenzyme A Dehydrogenase | 3-Hydroxypentadecanoyl Coenzyme A [mitochondrion] + NAD+ [mitochondrion] + 1.87659 prot_A2AFQ2 [cytoplasm] → 3-Oxopentadecanoyl Coenzyme A [mitochondrion] + H+ [mitochondrion] + NADH [mitochondrion] | several | - | Hsd17b10 | -
Acetyl Coenzyme A C-Acyltransferase | 3-Oxopentadecanoyl Coenzyme A [mitochondrion] + CoA [mitochondrion] + 0.00405221 prot_Q8BMS1 [cytoplasm] → Tridecanoyl Coenzyme A [mitochondrion] + Acetyl Coenzyme A [mitochondrion] | several | - | Hadha | -
Medium-Chain Acyl Coenzyme A Dehydrogenase | Tridecanoyl Coenzyme A [mitochondrion] + FAD [mitochondrion] + 2.54998 prot_B1AR28 [cytoplasm] → (2E)-Tridecenoyl Coenzyme A [mitochondrion] + FADH2 [mitochondrion] | several | - | Acadvl | -
Enoyl Coenzyme A Hydratase | (2E)-Tridecenoyl Coenzyme A [mitochondrion] + H2O [mitochondrion] + 0.00405221 prot_Q8BMS1 [cytoplasm] → 3-Hydroxytridecanoyl Coenzyme A [mitochondrion] | several | - | Hadha | -
3-Hydroxyacyl Coenzyme A Dehydrogenase | 3-Hydroxytridecanoyl Coenzyme A [mitochondrion] + NAD+ [mitochondrion] + 1.87659 prot_A2AFQ2 [cytoplasm] → 3-Oxotridecanoyl Coenzyme A [mitochondrion] + H+ [mitochondrion] + NADH [mitochondrion] | several | - | Hsd17b10 | -
Acetyl Coenzyme A C-Acyltransferase | 3-Oxotridecanoyl Coenzyme A [mitochondrion] + CoA [mitochondrion] + 0.00405221 prot_Q8BMS1 [cytoplasm] → Undecanoyl Coenzyme A [mitochondrion] + Acetyl Coenzyme A [mitochondrion] | several | - | Hadha | -
Medium-Chain Acyl Coenzyme A Dehydrogenase | Undecanoyl Coenzyme A [mitochondrion] + FAD [mitochondrion] + 84.1325 prot_Q8BJT5 [cytoplasm] → (2E)-Undecenoyl Coenzyme A [mitochondrion] + FADH2 [mitochondrion] | several | - | Acadm | -
Enoyl Coenzyme A Hydratase | (2E)-Undecenoyl Coenzyme A [mitochondrion] + H2O [mitochondrion] + 0.00405221 prot_Q8BMS1 [cytoplasm] → 3-Hydroxyundecanoyl Coenzyme A [mitochondrion] | several | - | Hadha | -
3-Hydroxyacyl Coenzyme A Dehydrogenase | 3-Hydroxyundecanoyl Coenzyme A [mitochondrion] + NAD+ [mitochondrion] + 1.87659 prot_A2AFQ2 [cytoplasm] → 3-Oxoundecanoyl Coenzyme A [mitochondrion] + H+ [mitochondrion] + NADH [mitochondrion] | several | - | Hsd17b10 | -
Acetyl Coenzyme A C-Acyltransferase | 3-Oxoundecanoyl Coenzyme A [mitochondrion] + CoA [mitochondrion] + 0.00405221 prot_Q8BMS1 [cytoplasm] → Nonanoyl Coenzyme A [mitochondrion] + Acetyl Coenzyme A [mitochondrion] | several | - | Hadha | -
Medium-Chain Acyl Coenzyme A Dehydrogenase | Nonanoyl Coenzyme A [mitochondrion] + FAD [mitochondrion] + 0.585018 prot_Q8BJT5 [cytoplasm] → (2E)-Nonenoyl Coenzyme A [mitochondrion] + FADH2 [mitochondrion] | several | - | Acadm | -
Enoyl Coenzyme A Hydratase | (2E)-Nonenoyl Coenzyme A [mitochondrion] + H2O [mitochondrion] + 0.00405221 prot_Q8BMS1 [cytoplasm] → 3-Hydroxynonanoyl Coenzyme A [mitochondrion] | several | - | Hadha | -
3-Hydroxyacyl Coenzyme A Dehydrogenase | 3-Hydroxynonanoyl Coenzyme A [mitochondrion] + NAD+ [mitochondrion] + 1.87659 prot_A2AFQ2 [cytoplasm] → 3-Oxononanoyl Coenzyme A [mitochondrion] + H+ [mitochondrion] + NADH [mitochondrion] | several | - | Hsd17b10 | -
Acetyl Coenzyme A C-Acyltransferase | 3-Oxononanoyl Coenzyme A [mitochondrion] + CoA [mitochondrion] + 0.00405221 prot_Q8BMS1 [cytoplasm] → Heptanoyl Coenzyme A [mitochondrion] + Acetyl Coenzyme A [mitochondrion] | several | - | Hadha | -
Medium-Chain Acyl Coenzyme A Dehydrogenase | Heptanoyl Coenzyme A [mitochondrion] + FAD [mitochondrion] + 0.585018 prot_Q8BJT5 [cytoplasm] → (2E)-Heptenoyl Coenzyme A [mitochondrion] + FADH2 [mitochondrion] | several | - | Acadm | -
Enoyl Coenzyme A Hydratase | (2E)-Heptenoyl Coenzyme A [mitochondrion] + H2O [mitochondrion] + 0.00405221 prot_Q8BMS1 [cytoplasm] → 3-Hydroxyheptanoyl Coenzyme A [mitochondrion] | several | - | Hadha | -
3-Hydroxyacyl Coenzyme A Dehydrogenase | 3-Hydroxyheptanoyl Coenzyme A [mitochondrion] + NAD+ [mitochondrion] + 1.87659 prot_A2AFQ2 [cytoplasm] → 3-Oxoheptanoyl Coenzyme A [mitochondrion] + H+ [mitochondrion] + NADH [mitochondrion] | several | - | Hsd17b10 | -
Acetyl Coenzyme A C-Acyltransferase | 3-Oxoheptanoyl Coenzyme A [mitochondrion] + CoA [mitochondrion] + 0.00405221 prot_Q8BMS1 [cytoplasm] → Pentanoyl Coenzyme A [mitochondrion] + Acetyl Coenzyme A [mitochondrion] | several | - | Hadha | -
2-Methyl-Branched-Chain-Enoyl Coenzyme A Reductase | Pentanoyl Coenzyme A [mitochondrion] + FAD [mitochondrion] + 0.122681 prot_A0A140LHL4 [cytoplasm] → (2E)-Pentenoyl Coenzyme A [mitochondrion] + FADH2 [mitochondrion] | several | - | Acadsb | -
Enoyl Coenzyme A Hydratase | (2E)-Pentenoyl Coenzyme A [mitochondrion] + H2O [mitochondrion] + 0.00405221 prot_Q8BMS1 [cytoplasm] → 3-Hydroxypentanoyl Coenzyme A [mitochondrion] | several | - | Hadha | -
3-Hydroxyacyl Coenzyme A Dehydrogenase | 3-Hydroxypentanoyl Coenzyme A [mitochondrion] + NAD+ [mitochondrion] + 1.87659 prot_A2AFQ2 [cytoplasm] → 3-Oxopentanoyl Coenzyme A [mitochondrion] + H+ [mitochondrion] + NADH [mitochondrion] | several | - | Hsd17b10 | -
Acetyl Coenzyme A C-Acyltransferase | 3-Oxopentanoyl Coenzyme A [mitochondrion] + CoA [mitochondrion] + 0.00405221 prot_Q8BMS1 [cytoplasm] → Acetyl Coenzyme A [mitochondrion] + Propanoyl Coenzyme A [mitochondrion] | several | - | Hadha | -
Acetyl Coenzyme A C-Acyltransferase | 3-Oxopentanoyl Coenzyme A [mitochondrion] + CoA [mitochondrion] + 0.673437 prot_A0A0G2JER1 [cytoplasm] → Acetyl Coenzyme A [mitochondrion] + Propanoyl Coenzyme A [mitochondrion] | several | - | Hadhb | -
Acetyl Coenzyme A C-Acyltransferase | 3-Oxopentanoyl Coenzyme A [mitochondrion] + CoA [mitochondrion] + 1.53423 prot_Q3UKH3 [cytoplasm] → Acetyl Coenzyme A [mitochondrion] + Propanoyl Coenzyme A [mitochondrion] | several | - | Acaa2 | -
3-Hydroxyacyl Coenzyme A Dehydrogenase | 3-Hydroxypentanoyl Coenzyme A [mitochondrion] + NAD+ [mitochondrion] + 0.00405221 prot_Q8BMS1 [cytoplasm] → 3-Oxopentanoyl Coenzyme A [mitochondrion] + H+ [mitochondrion] + NADH [mitochondrion] | several | - | Hadha | -
3-Hydroxyacyl Coenzyme A Dehydrogenase | 3-Hydroxypentanoyl Coenzyme A [mitochondrion] + NAD+ [mitochondrion] + 0.00526876 prot_Q61425 [cytoplasm] → 3-Oxopentanoyl Coenzyme A [mitochondrion] + H+ [mitochondrion] + NADH [mitochondrion] | several | - | Hadh | -
Enoyl Coenzyme A Hydratase | (2E)-Pentenoyl Coenzyme A [mitochondrion] + H2O [mitochondrion] + 0.00154275 prot_Q8BH95 [cytoplasm] → 3-Hydroxypentanoyl Coenzyme A [mitochondrion] | several | - | Echs1 | -
Acetyl Coenzyme A C-Acyltransferase | 3-Oxoheptanoyl Coenzyme A [mitochondrion] + CoA [mitochondrion] + 0.673437 prot_A0A0G2JER1 [cytoplasm] → Pentanoyl Coenzyme A [mitochondrion] + Acetyl Coenzyme A [mitochondrion] | several | - | Hadhb | -
Acetyl Coenzyme A C-Acyltransferase | 3-Oxoheptanoyl Coenzyme A [mitochondrion] + CoA [mitochondrion] + 1.53423 prot_Q3UKH3 [cytoplasm] → Pentanoyl Coenzyme A [mitochondrion] + Acetyl Coenzyme A [mitochondrion] | several | - | Acaa2 | -
3-Hydroxyacyl Coenzyme A Dehydrogenase | 3-Hydroxyheptanoyl Coenzyme A [mitochondrion] + NAD+ [mitochondrion] + 0.00405221 prot_Q8BMS1 [cytoplasm] → 3-Oxoheptanoyl Coenzyme A [mitochondrion] + H+ [mitochondrion] + NADH [mitochondrion] | several | - | Hadha | -
3-Hydroxyacyl Coenzyme A Dehydrogenase | 3-Hydroxyheptanoyl Coenzyme A [mitochondrion] + NAD+ [mitochondrion] + 0.00526876 prot_Q61425 [cytoplasm] → 3-Oxoheptanoyl Coenzyme A [mitochondrion] + H+ [mitochondrion] + NADH [mitochondrion] | several | - | Hadh | -
Enoyl Coenzyme A Hydratase | (2E)-Heptenoyl Coenzyme A [mitochondrion] + H2O [mitochondrion] + 0.00154275 prot_Q8BH95 [cytoplasm] → 3-Hydroxyheptanoyl Coenzyme A [mitochondrion] | several | - | Echs1 | -
Medium-Chain Acyl Coenzyme A Dehydrogenase | Heptanoyl Coenzyme A [mitochondrion] + FAD [mitochondrion] + 0.272908 prot_Q8BTY0 [cytoplasm] → (2E)-Heptenoyl Coenzyme A [mitochondrion] + FADH2 [mitochondrion] | several | - | Acad9 | -
Acetyl Coenzyme A C-Acyltransferase | 3-Oxononanoyl Coenzyme A [mitochondrion] + CoA [mitochondrion] + 0.673437 prot_A0A0G2JER1 [cytoplasm] → Heptanoyl Coenzyme A [mitochondrion] + Acetyl Coenzyme A [mitochondrion] | several | - | Hadhb | -
Acetyl Coenzyme A C-Acyltransferase | 3-Oxononanoyl Coenzyme A [mitochondrion] + CoA [mitochondrion] + 1.53423 prot_Q3UKH3 [cytoplasm] → Heptanoyl Coenzyme A [mitochondrion] + Acetyl Coenzyme A [mitochondrion] | several | - | Acaa2 | -
3-Hydroxyacyl Coenzyme A Dehydrogenase | 3-Hydroxynonanoyl Coenzyme A [mitochondrion] + NAD+ [mitochondrion] + 0.00405221 prot_Q8BMS1 [cytoplasm] → 3-Oxononanoyl Coenzyme A [mitochondrion] + H+ [mitochondrion] + NADH [mitochondrion] | several | - | Hadha | -
3-Hydroxyacyl Coenzyme A Dehydrogenase | 3-Hydroxynonanoyl Coenzyme A [mitochondrion] + NAD+ [mitochondrion] + 0.00526876 prot_Q61425 [cytoplasm] → 3-Oxononanoyl Coenzyme A [mitochondrion] + H+ [mitochondrion] + NADH [mitochondrion] | several | - | Hadh | -
Enoyl Coenzyme A Hydratase | (2E)-Nonenoyl Coenzyme A [mitochondrion] + H2O [mitochondrion] + 0.00154275 prot_Q8BH95 [cytoplasm] → 3-Hydroxynonanoyl Coenzyme A [mitochondrion] | several | - | Echs1 | -
Medium-Chain Acyl Coenzyme A Dehydrogenase | Nonanoyl Coenzyme A [mitochondrion] + FAD [mitochondrion] + 0.272908 prot_Q8BTY0 [cytoplasm] → (2E)-Nonenoyl Coenzyme A [mitochondrion] + FADH2 [mitochondrion] | several | - | Acad9 | -
Acetyl Coenzyme A C-Acyltransferase | 3-Oxoundecanoyl Coenzyme A [mitochondrion] + CoA [mitochondrion] + 0.673437 prot_A0A0G2JER1 [cytoplasm] → Nonanoyl Coenzyme A [mitochondrion] + Acetyl Coenzyme A [mitochondrion] | several | - | Hadhb | -
Acetyl Coenzyme A C-Acyltransferase | 3-Oxoundecanoyl Coenzyme A [mitochondrion] + CoA [mitochondrion] + 1.53423 prot_Q3UKH3 [cytoplasm] → Nonanoyl Coenzyme A [mitochondrion] + Acetyl Coenzyme A [mitochondrion] | several | - | Acaa2 | -
3-Hydroxyacyl Coenzyme A Dehydrogenase | 3-Hydroxyundecanoyl Coenzyme A [mitochondrion] + NAD+ [mitochondrion] + 0.00405221 prot_Q8BMS1 [cytoplasm] → 3-Oxoundecanoyl Coenzyme A [mitochondrion] + H+ [mitochondrion] + NADH [mitochondrion] | several | - | Hadha | -
3-Hydroxyacyl Coenzyme A Dehydrogenase | 3-Hydroxyundecanoyl Coenzyme A [mitochondrion] + NAD+ [mitochondrion] + 0.00526876 prot_Q61425 [cytoplasm] → 3-Oxoundecanoyl Coenzyme A [mitochondrion] + H+ [mitochondrion] + NADH [mitochondrion] | several | - | Hadh | -
Enoyl Coenzyme A Hydratase | (2E)-Undecenoyl Coenzyme A [mitochondrion] + H2O [mitochondrion] + 0.00154275 prot_Q8BH95 [cytoplasm] → 3-Hydroxyundecanoyl Coenzyme A [mitochondrion] | several | - | Echs1 | -
Medium-Chain Acyl Coenzyme A Dehydrogenase | Undecanoyl Coenzyme A [mitochondrion] + FAD [mitochondrion] + 0.226788 prot_Q8BTY0 [cytoplasm] → (2E)-Undecenoyl Coenzyme A [mitochondrion] + FADH2 [mitochondrion] | several | - | Acad9 | -
Acetyl Coenzyme A C-Acyltransferase | 3-Oxotridecanoyl Coenzyme A [mitochondrion] + CoA [mitochondrion] + 0.673437 prot_A0A0G2JER1 [cytoplasm] → Undecanoyl Coenzyme A [mitochondrion] + Acetyl Coenzyme A [mitochondrion] | several | - | Hadhb | -
Acetyl Coenzyme A C-Acyltransferase | 3-Oxotridecanoyl Coenzyme A [mitochondrion] + CoA [mitochondrion] + 1.53423 prot_Q3UKH3 [cytoplasm] → Undecanoyl Coenzyme A [mitochondrion] + Acetyl Coenzyme A [mitochondrion] | several | - | Acaa2 | -
3-Hydroxyacyl Coenzyme A Dehydrogenase | 3-Hydroxytridecanoyl Coenzyme A [mitochondrion] + NAD+ [mitochondrion] + 0.00405221 prot_Q8BMS1 [cytoplasm] → 3-Oxotridecanoyl Coenzyme A [mitochondrion] + H+ [mitochondrion] + NADH [mitochondrion] | several | - | Hadha | -
3-Hydroxyacyl Coenzyme A Dehydrogenase | 3-Hydroxytridecanoyl Coenzyme A [mitochondrion] + NAD+ [mitochondrion] + 0.00526876 prot_Q61425 [cytoplasm] → 3-Oxotridecanoyl Coenzyme A [mitochondrion] + H+ [mitochondrion] + NADH [mitochondrion] | several | - | Hadh | -
Enoyl Coenzyme A Hydratase | (2E)-Tridecenoyl Coenzyme A [mitochondrion] + H2O [mitochondrion] + 0.00154275 prot_Q8BH95 [cytoplasm] → 3-Hydroxytridecanoyl Coenzyme A [mitochondrion] | several | - | Echs1 | -
Medium-Chain Acyl Coenzyme A Dehydrogenase | Tridecanoyl Coenzyme A [mitochondrion] + FAD [mitochondrion] + 71.26 prot_A0A0R4J083 [cytoplasm] → (2E)-Tridecenoyl Coenzyme A [mitochondrion] + FADH2 [mitochondrion] | several | - | Acadl | -
Medium-Chain Acyl Coenzyme A Dehydrogenase | Tridecanoyl Coenzyme A [mitochondrion] + FAD [mitochondrion] + 87.8202 prot_Q8BJT5 [cytoplasm] → (2E)-Tridecenoyl Coenzyme A [mitochondrion] + FADH2 [mitochondrion] | several | - | Acadm | -
Medium-Chain Acyl Coenzyme A Dehydrogenase | Tridecanoyl Coenzyme A [mitochondrion] + FAD [mitochondrion] + 0.235653 prot_Q8BTY0 [cytoplasm] → (2E)-Tridecenoyl Coenzyme A [mitochondrion] + FADH2 [mitochondrion] | several | - | Acad9 | -
Acetyl Coenzyme A C-Acyltransferase | 3-Oxopentadecanoyl Coenzyme A [mitochondrion] + CoA [mitochondrion] + 0.673437 prot_A0A0G2JER1 [cytoplasm] → Tridecanoyl Coenzyme A [mitochondrion] + Acetyl Coenzyme A [mitochondrion] | several | - | Hadhb | -
Acetyl Coenzyme A C-Acyltransferase | 3-Oxopentadecanoyl Coenzyme A [mitochondrion] + CoA [mitochondrion] + 1.53423 prot_Q3UKH3 [cytoplasm] → Tridecanoyl Coenzyme A [mitochondrion] + Acetyl Coenzyme A [mitochondrion] | several | - | Acaa2 | -
3-Hydroxyacyl Coenzyme A Dehydrogenase | 3-Hydroxypentadecanoyl Coenzyme A [mitochondrion] + NAD+ [mitochondrion] + 0.00405221 prot_Q8BMS1 [cytoplasm] → 3-Oxopentadecanoyl Coenzyme A [mitochondrion] + H+ [mitochondrion] + NADH [mitochondrion] | several | - | Hadha | -
3-Hydroxyacyl Coenzyme A Dehydrogenase | 3-Hydroxypentadecanoyl Coenzyme A [mitochondrion] + NAD+ [mitochondrion] + 0.00526876 prot_Q61425 [cytoplasm] → 3-Oxopentadecanoyl Coenzyme A [mitochondrion] + H+ [mitochondrion] + NADH [mitochondrion] | several | - | Hadh | -
Enoyl Coenzyme A Hydratase | (2E)-Pentadecenoyl Coenzyme A [mitochondrion] + H2O [mitochondrion] + 0.00154275 prot_Q8BH95 [cytoplasm] → 3-Hydroxypentadecanoyl Coenzyme A [mitochondrion] | several | - | Echs1 | -
Medium-Chain Acyl Coenzyme A Dehydrogenase | FAD [mitochondrion] + 71.26 prot_A0A0R4J083 [cytoplasm] + Pentadecanoyl Coenzyme A [mitochondrion] → (2E)-Pentadecenoyl Coenzyme A [mitochondrion] + FADH2 [mitochondrion] | several | - | Acadl | -
Medium-Chain Acyl Coenzyme A Dehydrogenase | FAD [mitochondrion] + 91.2263 prot_Q8BJT5 [cytoplasm] + Pentadecanoyl Coenzyme A [mitochondrion] → (2E)-Pentadecenoyl Coenzyme A [mitochondrion] + FADH2 [mitochondrion] | several | - | Acadm | -
Medium-Chain Acyl Coenzyme A Dehydrogenase | FAD [mitochondrion] + 0.244231 prot_Q8BTY0 [cytoplasm] + Pentadecanoyl Coenzyme A [mitochondrion] → (2E)-Pentadecenoyl Coenzyme A [mitochondrion] + FADH2 [mitochondrion] | several | - | Acad9 | -
Pentadecanoate transport into the mitochondria (reversible) | 4.49214 prot_Q7TPW6 [cytoplasm] + Pentadecanoylcarnitine [mitochondrion] → Pentadecanoylcarnitine [cytoplasm] | several | - | Slc25a20 | -
Pentadecanoate transport into the mitochondria | 4.49214 prot_Q7TPW6 [cytoplasm] + Pentadecanoylcarnitine [cytoplasm] → Pentadecanoylcarnitine [mitochondrion] | several | - | Slc25a20 | -
Fatty Acid Beta Oxidation (C18:1->C18:1Oh), Mitochondrial | FAD [mitochondrion] + H2O [mitochondrion] + Octadecenoyl Coenzyme A [mitochondrion] + 0.00336015 prot_B1AR28 [cytoplasm] + 0.00405221 prot_Q8BMS1 [cytoplasm] → 3-Hydroxyoctadecenoyl Coenzyme A [mitochondrion] + FADH2 [mitochondrion] | several | - | Acadvl and Hadha | -
Beta Oxidation Fatty Acid | 5 CoA [mitochondrion] + 4 FAD [mitochondrion] + 5 H2O [mitochondrion] + 5 NAD+ [mitochondrion] + 11-Octadecenoyl Coenzyme A [mitochondrion] + 516.832 prot_Q07417 [cytoplasm] → 5 Acetyl Coenzyme A [mitochondrion] + 4 FADH2 [mitochondrion] + 5 H+ [mitochondrion] + 5 NADH [mitochondrion] + Octanoyl Coenzyme A (N-C8:0 Coenzyme A) [mitochondrion] | several | - | Acads | -
Beta Oxidation Fatty Acid | 5 CoA [mitochondrion] + 4 FAD [mitochondrion] + 5 H2O [mitochondrion] + 5 NAD+ [mitochondrion] + 11-Octadecenoyl Coenzyme A [mitochondrion] + 47.3706 prot_Q8BJT5 [cytoplasm] → 5 Acetyl Coenzyme A [mitochondrion] + 4 FADH2 [mitochondrion] + 5 H+ [mitochondrion] + 5 NADH [mitochondrion] + Octanoyl Coenzyme A (N-C8:0 Coenzyme A) [mitochondrion] | several | - | Acadm | -
Fatty Acid Beta Oxidation (C18:1->C16:1), Mitochondrial | CoA [mitochondrion] + FAD [mitochondrion] + H2O [mitochondrion] + NAD+ [mitochondrion] + 11-Octadecenoyl Coenzyme A [mitochondrion] + 0.000219595 prot_A0A0G2JER1 [cytoplasm] + 0.00336015 prot_B1AR28 [cytoplasm] + 0.00405221 prot_Q8BMS1 [cytoplasm] → Acetyl Coenzyme A [mitochondrion] + FADH2 [mitochondrion] + H+ [mitochondrion] + Palmitoleyl Coenzyme A [mitochondrion] + NADH [mitochondrion] | several | - | Acadvl and Hadha and Hadhb | -
Beta oxidation  fatty acid | 4 CoA [mitochondrion] + 3 FAD [mitochondrion] + 4 H2O [mitochondrion] + Palmitoleyl Coenzyme A [mitochondrion] + 4 NAD+ [mitochondrion] + 516.832 prot_Q07417 [cytoplasm] → 4 Acetyl Coenzyme A [mitochondrion] + 3 FADH2 [mitochondrion] + 4 H+ [mitochondrion] + 4 NADH [mitochondrion] + Octanoyl Coenzyme A (N-C8:0 Coenzyme A) [mitochondrion] | several | - | Acads | -
Beta oxidation  fatty acid | 4 CoA [mitochondrion] + 3 FAD [mitochondrion] + 4 H2O [mitochondrion] + Palmitoleyl Coenzyme A [mitochondrion] + 4 NAD+ [mitochondrion] + 47.3706 prot_Q8BJT5 [cytoplasm] → 4 Acetyl Coenzyme A [mitochondrion] + 3 FADH2 [mitochondrion] + 4 H+ [mitochondrion] + 4 NADH [mitochondrion] + Octanoyl Coenzyme A (N-C8:0 Coenzyme A) [mitochondrion] | several | - | Acadm | -
Fatty Acid Beta Oxidation (C16:1->C14:1), Mitochondrial | CoA [mitochondrion] + FAD [mitochondrion] + H2O [mitochondrion] + Palmitoleyl Coenzyme A [mitochondrion] + NAD+ [mitochondrion] + 0.000219595 prot_A0A0G2JER1 [cytoplasm] + 0.00336015 prot_B1AR28 [cytoplasm] + 0.00405221 prot_Q8BMS1 [cytoplasm] → Acetyl Coenzyme A [mitochondrion] + FADH2 [mitochondrion] + H+ [mitochondrion] + NADH [mitochondrion] + 7-Tetradecenoyl Coenzyme A [mitochondrion] | several | - | Acadvl and Hadha and Hadhb | -

Subsystem: Fatty acid oxidation